# DNA replication - Achromobacter xylosoxidans NH44784-1996
KEGG pathway axo03030
Organism: Achromobacter xylosoxidans NH44784-1996 (Prokaryotes > Bacteria > Betaproteobacteria > Achromobacter)
Genes are placed on KEGG's reference pathway by orthology. The organism may not use every step.
Class: Genetic Information Processing > Replication and repair

A complex network of interacting proteins and enzymes is required for DNA replication. Generally, DNA replication follows a multistep enzymatic pathway. At the DNA replication fork, a DNA helicase (DnaB or MCM complex) precedes the DNA synthetic machinery and unwinds the duplex parental DNA in cooperation with the SSB or RPA. On the leading strand, replication occurs continuously in a 5 to 3 direction, whereas on the lagging strand, DNA replication occurs discontinuously by synthesis and joining of short Okazaki fragments. In prokaryotes, the leading strand replication apparatus consists of a DNA polymerase (pol III core), a sliding clamp (beta), and a clamp loader (gamma delta complex). The DNA primase (DnaG) is needed to form RNA primers. Normally, during replication of the lagging-strand DNA template, an RNA primer is removed either by an RNase H or by the 5 to 3 exonuclease activity of DNA pol I, and the DNA ligase joins the Okazaki fragments. In eukaryotes, three DNA polymerases (alpha, delta, and epsilon) have been identified. DNA primase forms a permanent complex with DNA polymerase alpha. PCNA and RFC function as a clamp and a clamp loader. FEN 1 and RNase H1 remove the RNA from the Okazaki fragments and DNA ligase I joins the DNA.

Genes:
* NH44784_014251: DNA polymerase III epsilon subunit [K02342; EC 2.7.7.7]
* NH44784_036681: putative exonuclease [K02342; EC 2.7.7.7]
* NH44784_000811: DNA polymerase III alpha subunit [K02337; EC 2.7.7.7]
* NH44784_035441: DNA polymerase III subunits gamma and tau [K02343; EC 2.7.7.7]
* NH44784_043601: DNA polymerase III delta prime subunit [K02341; EC 2.7.7.7]
* NH44784_064301: DNA polymerase III delta subunit [K02340; EC 2.7.7.7]
* NH44784_005071: DNA polymerase III chi subunit [K02339; EC 2.7.7.7]
* NH44784_022041: DNA polymerase III beta subunit [K02338; EC 2.7.7.7]
* NH44784_002571: Replicative DNA helicase [K02314; EC 5.6.2.3]
* NH44784_037661: DNA primase [K02316; EC 2.7.7.101]
* NH44784_007331: Single-stranded DNA-binding protein [K03111]
* NH44784_008891: Single-stranded DNA-binding protein in PFGI-1-like cluster [K03111]
* NH44784_010011: Putative single-stranded DNA binding protein [K03111]
* NH44784_010801: Single-stranded DNA-binding protein [K03111]
* NH44784_023331: Single-stranded DNA-binding protein [K03111]
* NH44784_055621: Single-stranded DNA-binding protein [K03111]
* NH44784_014281: Ribonuclease HI [K03469; EC 3.1.26.4]
* NH44784_043361: Ribonuclease HII [K03470; EC 3.1.26.4]
* NH44784_002871: DNA polymerase I [K02335; EC 2.7.7.7]
* NH44784_005801: DNA ligase [K01972; EC 6.5.1.2]
